A KEGG organism pathway
Organism: Mannheimia haemolytica D171 (Prokaryotes > Bacteria > other Gammaproteobacteria > Mannheimia)
Projected from a reference pathway through KEGG orthologs, so not all of it need apply to this organism.

Reaction sequence 1
(1) D-Fructose 6-phosphate => D-Glucosamine 6-phosphate. L-Glutamine + D-Fructose 6-phosphate <=> L-Glutamate + D-Glucosamine 6-phosphate (R00768, EC 2.6.1.16). Catalysed by glutamine---fructose-6-phosphate transaminase (isomerizing): J450_07965.
(2) D-Glucosamine 6-phosphate => alpha-D-Glucosamine 1-phosphate. alpha-D-Glucosamine 1-phosphate <=> D-Glucosamine 6-phosphate (R02060, EC 5.4.2.10). Catalysed by phosphoglucosamine mutase: glmM (J450_09025).
(3) alpha-D-Glucosamine 1-phosphate => N-Acetyl-alpha-D-glucosamine 1-phosphate. Acetyl-CoA + alpha-D-Glucosamine 1-phosphate <=> CoA + N-Acetyl-alpha-D-glucosamine 1-phosphate (R05332, EC 2.3.1.157). Catalysed by bifunctional UDP-N-acetylglucosamine pyrophosphorylase / glucosamine-1-phosphate N-acetyltransferase: glmU (J450_00150).
(4) N-Acetyl-alpha-D-glucosamine 1-phosphate => UDP-N-acetyl-alpha-D-glucosamine. UTP + N-Acetyl-alpha-D-glucosamine 1-phosphate <=> Diphosphate + UDP-N-acetyl-alpha-D-glucosamine (R00416, EC 2.7.7.23). Catalysed by bifunctional UDP-N-acetylglucosamine pyrophosphorylase / glucosamine-1-phosphate N-acetyltransferase: glmU.
(5) UDP-N-acetyl-alpha-D-glucosamine => UDP-N-acetyl-3-(1-carboxyvinyl)-D-glucosamine. Phosphoenolpyruvate + UDP-N-acetyl-alpha-D-glucosamine <=> UDP-N-acetyl-3-(1-carboxyvinyl)-D-glucosamine + Orthophosphate (R00660, EC 2.5.1.7). Catalysed by UDP-N-acetylglucosamine 1-carboxyvinyltransferase: J450_09670.
(6) UDP-N-acetyl-3-(1-carboxyvinyl)-D-glucosamine => UDP-N-acetylmuramate. UDP-N-acetylmuramate + NAD+ <=> UDP-N-acetyl-3-(1-carboxyvinyl)-D-glucosamine + NADH + H+ (R03191, EC 1.3.1.98). Catalysed by UDP-N-acetylmuramate dehydrogenase: murB (J450_08420). Alternatively: UDP-N-acetylmuramate + NADP+ <=> UDP-N-acetyl-3-(1-carboxyvinyl)-D-glucosamine + NADPH + H+ (R03192, EC 1.3.1.98). Catalysed by UDP-N-acetylmuramate dehydrogenase: murB.

Reaction sequence 2
(1) Sedoheptulose 7-phosphate <=> D-glycero-beta-D-manno-Heptose 7-phosphate (R05645, EC 5.3.1.28). Catalysed by D-sedoheptulose 7-phosphate isomerase: gmhA (J450_01460).
(2) D-glycero-beta-D-manno-Heptose 7-phosphate => D-glycero-beta-D-manno-Heptose 1,7-bisphosphate. ATP + D-glycero-beta-D-manno-Heptose 7-phosphate <=> ADP + D-glycero-beta-D-manno-Heptose 1,7-bisphosphate (R05646, EC 2.7.1.167). Catalysed by D-beta-D-heptose 7-phosphate kinase / D-beta-D-heptose 1-phosphate adenosyltransferase: J450_11290.
(3) D-glycero-beta-D-manno-Heptose 1,7-bisphosphate => D-glycero-beta-D-manno-Heptose 1-phosphate. D-glycero-beta-D-manno-Heptose 1,7-bisphosphate + H2O <=> D-glycero-beta-D-manno-Heptose 1-phosphate + Orthophosphate (R05647, EC 3.1.3.82). Catalysed by D-glycero-D-manno-heptose 1,7-bisphosphate phosphatase: J450_11365.
(4) D-glycero-beta-D-manno-Heptose 1-phosphate => ADP-D-glycero-beta-D-manno-heptose. ATP + D-glycero-beta-D-manno-Heptose 1-phosphate <=> Diphosphate + ADP-D-glycero-beta-D-manno-heptose (R05644, EC 2.7.7.70). Catalysed by D-beta-D-heptose 7-phosphate kinase / D-beta-D-heptose 1-phosphate adenosyltransferase: J450_11290.
(5) ADP-D-glycero-beta-D-manno-heptose <=> ADP-L-glycero-beta-D-manno-heptose (R05176, EC 5.1.3.20). Catalysed by ADP-L-glycero-D-manno-heptose 6-epimerase: rfaD (J450_06205).

Reaction sequence 3
(1) D-Ribulose 5-phosphate => D-Arabinose 5-phosphate. D-Arabinose 5-phosphate <=> D-Ribulose 5-phosphate (R01530, EC 5.3.1.13). Catalysed by arabinose-5-phosphate isomerase: J450_07515.
(2) D-Arabinose 5-phosphate => 3-Deoxy-D-manno-octulosonate 8-phosphate. 3-Deoxy-D-manno-octulosonate 8-phosphate + Orthophosphate <=> Phosphoenolpyruvate + D-Arabinose 5-phosphate + H2O (R03254, EC 2.5.1.55). Catalysed by 2-dehydro-3-deoxyphosphooctonate aldolase (KDO 8-P synthase): J450_04290.
(3) 3-Deoxy-D-manno-octulosonate 8-phosphate => 3-Deoxy-D-manno-octulosonate. 3-Deoxy-D-manno-octulosonate 8-phosphate + H2O <=> 3-Deoxy-D-manno-octulosonate + Orthophosphate (R03350, EC 3.1.3.45). Catalysed by 3-deoxy-D-manno-octulosonate 8-phosphate phosphatase (KDO 8-P phosphatase): J450_05345.
(4) 3-Deoxy-D-manno-octulosonate => CMP-3-deoxy-D-manno-octulosonate. CTP + 3-Deoxy-D-manno-octulosonate <=> Diphosphate + CMP-3-deoxy-D-manno-octulosonate (R03351, EC 2.7.7.38). Catalysed by 3-deoxy-manno-octulosonate cytidylyltransferase (CMP-KDO synthetase): J450_03550.

Reaction sequence 4
(1) UDP-N-acetyl-alpha-D-glucosamine => N-Acetyl-D-mannosamine. UDP-N-acetyl-alpha-D-glucosamine + H2O <=> N-Acetyl-D-mannosamine + UDP (R00414, EC 3.2.1.183). Catalysed by UDP-N-acetylglucosamine 2-epimerase (hydrolysing): J450_03110.
(2) N-Acetyl-D-mannosamine => N-Acetylneuraminate. N-Acetylneuraminate + Orthophosphate <=> N-Acetyl-D-mannosamine + Phosphoenolpyruvate + H2O (R01804, EC 2.5.1.56). Catalysed by N-acetylneuraminate synthase: J450_03120.
(3) N-Acetylneuraminate <=> CMP-N-acetylneuraminate. CTP + N-Acetylneuraminate <=> Diphosphate + CMP-N-acetylneuraminate (R01117, EC 2.7.7.43). Catalysed by N-acylneuraminate cytidylyltransferase: J450_03115.

Reaction sequence 5
(1) alpha-D-Galactose => alpha-D-Galactose 1-phosphate. ATP + alpha-D-Galactose <=> ADP + alpha-D-Galactose 1-phosphate (R01092, EC 2.7.1.6). Catalysed by galactokinase: J450_10375.
(2) alpha-D-Galactose 1-phosphate => UDP-alpha-D-galactose. UDP-glucose + alpha-D-Galactose 1-phosphate <=> D-Glucose 1-phosphate + UDP-alpha-D-galactose (R00955, EC 2.7.7.12). Catalysed by UDPglucose--hexose-1-phosphate uridylyltransferase: J450_00450, J450_10380.

Reaction sequence 6
(1) UDP-glucose <=> UDP-alpha-D-galactose (R00291, EC 5.1.3.2). Catalysed by UDP-glucose 4-epimerase: J450_09870.
(2) UDP-alpha-D-galactose <=> UDP-alpha-D-galactofuranose (R00505, EC 5.4.99.9). Catalysed by UDP-galactopyranose mutase: J450_08935.

Reaction sequence 7 (genes listed for only part of it)
(1) D-Glucose 1-phosphate => dTDP-glucose. Reaction R02328. No gene is listed for this step.
(2) dTDP-glucose => dTDP-4-oxo-6-deoxy-D-glucose. dTDP-glucose <=> dTDP-4-oxo-6-deoxy-D-glucose + H2O (R06513, EC 4.2.1.46). Catalysed by dTDP-glucose 4,6-dehydratase: J450_08945.
(3) dTDP-4-oxo-6-deoxy-D-glucose => dTDP-4-amino-4,6-dideoxy-D-galactose. dTDP-4-amino-4,6-dideoxy-D-galactose + 2-Oxoglutarate <=> dTDP-4-oxo-6-deoxy-D-glucose + L-Glutamate (R04438, EC 2.6.1.59). Catalysed by dTDP-4-amino-4,6-dideoxygalactose transaminase: J450_05990.
(4) dTDP-4-amino-4,6-dideoxy-D-galactose => dTDP-4-acetamido-4,6-dideoxy-alpha-D-galactose. Acetyl-CoA + dTDP-4-amino-4,6-dideoxy-D-galactose <=> CoA + dTDP-4-acetamido-4,6-dideoxy-alpha-D-galactose (R10142, EC 2.3.1.210). Catalysed by dTDP-4-amino-4,6-dideoxy-D-galactose acyltransferase: J450_05995.

Reaction sequence 8 (genes listed for only part of it)
(1) Sedoheptulose 7-phosphate <=> D-glycero-alpha-D-manno-Heptose 7-phosphate (R09769, EC 5.3.1.28). Catalysed by D-sedoheptulose 7-phosphate isomerase: gmhA.
(2) D-glycero-alpha-D-manno-Heptose 7-phosphate => D-glycero-alpha-D-manno-Heptose 1,7-bisphosphate. Reaction R09770. No gene is listed for this step.
(3) D-glycero-alpha-D-manno-Heptose 1,7-bisphosphate => D-glycero-alpha-D-manno-Heptose 1-phosphate. D-glycero-alpha-D-manno-Heptose 1,7-bisphosphate + H2O <=> D-glycero-alpha-D-manno-Heptose 1-phosphate + Orthophosphate (R09771, EC 3.1.3.83). Catalysed by D-glycero-D-manno-heptose 1,7-bisphosphate phosphatase: J450_11365.
(4) D-glycero-alpha-D-manno-Heptose 1-phosphate => GDP-D-glycero-alpha-D-manno-heptose. Reaction R09772. No gene is listed for this step.

Further reactions
  N-Acetyl-D-mannosamine 6-phosphate => N-Acetylneuraminate 9-phosphate. N-Acetylneuraminate 9-phosphate + Orthophosphate <=> N-Acetyl-D-mannosamine 6-phosphate + Phosphoenolpyruvate + H2O (R04435, EC 2.5.1.56). Catalysed by N-acetylneuraminate synthase: J450_03120.
  D-Mannose 6-phosphate <=> D-Mannose 1-phosphate (R01818, EC 5.4.2.8). Catalysed by phosphomannomutase: J450_06970.
  1,6-Anhydro-N-acetyl-beta-muramate => N-Acetylmuramic acid 6-phosphate. ATP + 1,6-Anhydro-N-acetyl-beta-muramate + H2O <=> ADP + N-Acetylmuramic acid 6-phosphate (R12755, EC 2.7.1.170). Catalysed by anhydro-N-acetylmuramic acid kinase: J450_11375.
  D-Glucose 1-phosphate => UDP-glucose. UTP + D-Glucose 1-phosphate <=> Diphosphate + UDP-glucose (R00289, EC 2.7.7.9). Catalysed by UTP--glucose-1-phosphate uridylyltransferase: J450_01360.
  UDP-N-acetyl-D-mannosamine => UDP-N-acetyl-D-mannosaminouronate. UDP-N-acetyl-D-mannosamine + 2 NAD+ + H2O <=> UDP-N-acetyl-D-mannosaminouronate + 2 NADH + 2 H+ (R03317, EC 1.1.1.336). Catalysed by UDP-N-acetyl-D-mannosaminuronic acid dehydrogenase: wecC (J450_06000).
  D-Glucose 1-phosphate => ADP-glucose. ATP + D-Glucose 1-phosphate <=> Diphosphate + ADP-glucose (R00948, EC 2.7.7.27). Catalysed by glucose-1-phosphate adenylyltransferase: J450_11780.
  alpha-D-Glucose 6-phosphate <=> D-Fructose 6-phosphate (R13199, EC 5.3.1.9). Catalysed by glucose-6-phosphate isomerase: J450_03170.
  UDP-L-arabinose <=> UDP-L-arabinofuranose (R09009, EC 5.4.99.9). Catalysed by UDP-galactopyranose mutase: J450_08935.
  D-Fructose => D-Fructose 6-phosphate. ATP + D-Fructose <=> ADP + D-Fructose 6-phosphate (R00760, EC 2.7.1.4). Catalysed by fructokinase: J450_08865.

This pathway is Biosynthesis of nucleotide sugars - Mannheimia haemolytica D171.
KEGG pathway mham01250
Class: Pathway map

Modules complete in this genome
  CMP-KDO biosynthesis, ribulose-5P => CMP-KDO (M00063)
  ADP-LDmanHep biosynthesis, sedoheptulose-7P => ADP-LDmanHep (M00064)
  UDP-Gal biosynthesis, Gal => UDP-Gal (M00554)
  CMP-Neu5Ac biosynthesis, bacteria, UDP-GlcNAc => CMP-Neu5Ac (M00922)
  UDP-GlcNAc biosynthesis, prokaryotes, Fru-6P => UDP-GlcNAc (M00909)
  UDP-MurNAc biosynthesis, Fru-6P => UDP-MurNAc (M00995)
  UDP-Galf biosynthesis, UDP-Glc => UDP-Galf (M01004)
